One subsystem of 1262761.0 (lanl/friendlyNets), a genome-scale metabolic model of Butyrivibrio sp. CAG:318: 9 reactions and 9 genes.
The model file names no subsystems; reactions are grouped by the subsystem or pathway that their identifiers have in BiGG, VMH, KEGG or MetaCyc, so a group may be only a fragment of its pathway.

reaction | equation | compartment | EC | gene rule | PMID
ATP:pantothenate 4'-phosphotransferase | PAN + ATP -> 4-phosphopantothenate + ADP + H+ | cytosol | 2.7.1.33 | CDC35715.1 or CDC39775.1 | -
ATP:pantothenate 4'-phosphotransferase | N-Pantothenoylcysteine + ATP -> (R)-4'-Phosphopantothenoyl-L-cysteine + ADP + H+ | cytosol | 2.7.1.33 | CDC39775.1 | -
(R)-Pantoate:NADP+ 2-oxidoreductase | Pantoate + NADP <-> 2-Dehydropantoate + NADPH + H+ | cytosol | 1.1.1.169 | CDC37369.1 or CDC37368.1 or CDC37695.1 | -
ATP:pantothenate 4'-phosphotransferase | Pantetheine + ATP -> ADP + H+ + Phosphopantetheine | cytosol | 2.7.1.33, 2.7.1.34 | CDC35715.1 or CDC39775.1 | -
ATP:pantetheine-4'-phosphate adenylyltransferase | Phosphopantetheine + ATP -> PPi + Dephospho-CoA | cytosol | 2.7.7.3 | CDC39613.1 | -
ATP:dephospho-CoA 3'-phosphotransferase | Dephospho-CoA + ATP -> ADP + CoA + H+ | cytosol | 2.7.1.24 | CDC39673.1 | -
2,3-Dihydroxy-3-methylbutanoate:NADP+ oxidoreductase (isomerizing) | ALCTT + NADPH + H+ <-> NADP + 2,3-Dihydroxy-isovalerate | cytosol | 1.1.1.86 | CDC35924.1 | -
2,3-Dihydroxy-3-methylbutanoate hydro-lyase | 2,3-Dihydroxy-isovalerate -> 3-Methyl-2-oxobutanoate + H2O | cytosol | 4.2.1.9 | CDC36328.1 | -
CoA:apo-[acyl-carrier-protein] pantetheinephosphotransferase | CoA + apo-ACP -> Adenosine 3-5-bisphosphate + ACP | cytosol | 2.7.8.-, 2.7.8.7 | - | -

Subsystem: Pantothenate and CoA biosynthesis